Methionine and cysteine metabolism in Staphylococcus aureus M0001
Subsystem of AGORA2 Staphylococcus aureus M0001, a genome-scale metabolic model of Staphylococcus aureus M0001, version 2.01. It holds 19 reactions and 20 genes.

1. Methyltransferase (5MTHCYST), EC 2.1.1.-
   5 Methyltetrahydropteroyltri L glutamate + S-Adenosyl-L-homocysteine + proton <-> S-Adenosyl-L-methionine + Tetrahydropteroyltri L glutamate  (cytosol)
   Genes: SWC_RS16600

2. S-adenosylhomocysteine nucleosidase reversible (AHCYSNS_r), EC 3.2.2.9
   S-Adenosyl-L-homocysteine + Water <-> Adenine + S-Ribosyl-L-homocysteine  (cytosol)
   Genes: SWC_RS09670 and SWC_RS09670

3. S-ribosylhomocysteine cleavage enzyme (RHCCE), EC 4.4.1.21
   S-Ribosyl-L-homocysteine -> 4,5-dihydroxy-2,3-pentanedione + L-homocysteine  (cytosol)
   Genes: SWC_RS12080

4. Cystathionine Beta-Synthase (CYSTS), EC 4.2.1.22
   L-homocysteine + L-serine -> L-cystathionine + Water  (cytosol)
   Genes: 1157004.3.1066_8.peg or 1157004.3.1142_5.peg

5. Cystathionine G-Lyase (CYSTGL), EC 4.4.1.1
   L-cystathionine + Water -> 2-Oxobutanoate + L-cysteine + Ammonium  (cytosol)
   Genes: SWC_RS16980

6. O-succinylhomoserine lyase (elimination), reversible (SHSL4r), EC 4.2.99.9
   Water + O-Succinyl-L-homoserine <-> 2-Oxobutanoate + proton + Ammonium + Succinate  (cytosol)
   Genes: SWC_RS16615

7. O-succinylhomoserine lyase reversible (SHSL1r), EC 4.2.99.9
   L-cysteine + O-Succinyl-L-homoserine <-> L-cystathionine + proton + Succinate  (cytosol)
   Genes: SWC_RS16615

8. cystathionine b-lyase (CYSTL), EC 4.4.1.8
   L-cystathionine + Water -> L-homocysteine + Ammonium + Pyruvate  (cytosol)
   Genes: SWC_RS16610

9. Methionine Synthase (METS), EC 2.1.1.13
   5-Methyltetrahydrofolate + L-homocysteine -> proton + L-methionine + 5,6,7,8-Tetrahydrofolate  (cytosol)

10. Methionine Adenosyltransferase (METAT), EC 2.5.1.6
   ATP + Water + L-methionine -> S-Adenosyl-L-methionine + hydrogenphosphate + Diphosphate  (cytosol)
   Genes: SWC_RS10550

11. L-methionine-S-oxide reductase, reversible (METSOXR1r), EC 1.8.4.13, 1.8.4.14
   L-Methionine Sulfoxide + Reduced thioredoxin <-> Water + L-methionine + Oxidized thioredoxin  (cytosol)
   Genes: SWC_RS14660 or SWC_RS08795

12. cysteine synthase (Thiosulfate) (CYSS3r), EC 2.5.1.47
   O-Acetyl-L-serine + Reduced thioredoxin + thiosulfate(2-) <-> Acetate + L-cysteine + proton + Sulfite + Oxidized thioredoxin  (cytosol)
   Genes: SWC_RS15435 or SWC_RS17740

13. Cysteine Desulfhydrase (CYSDS), EC 4.4.1.1
   L-cysteine + Water -> Hydrogen sulfide + Ammonium + Pyruvate  (cytosol)
   Genes: SWC_RS16980 or SWC_RS16610

14. cysteine synthase (CYSS), EC 2.5.1.47
   O-Acetyl-L-serine + Hydrogen sulfide -> Acetate + L-cysteine + proton  (cytosol)
   Genes: 1157004.3.1066_8.peg or 1157004.3.1142_5.peg

15. O-Acetyl-L-homoserine succinate-lyase (adding cysteine) (METB1), EC 2.5.1.48
   O-Acetyl-L-homoserine + L-cysteine -> Acetate + L-cystathionine + proton  (cytosol)
   Genes: 1157004.3.992.peg

16. 5 methyltetrahydropteroyltriglutamate homocysteine S methyltransferase (MTHPTGHM), EC 2.1.1.14
   5 Methyltetrahydropteroyltri L glutamate + L-homocysteine -> L-methionine + Tetrahydropteroyltri L glutamate  (cytosol)
   Genes: 1157004.3.989_18.peg

17. homoserine O-trans-acetylase (HSERTA), EC 2.3.1.31
   Acetyl-CoA + L-homoserine <-> O-Acetyl-L-homoserine + Coenzyme A  (cytosol)
   Genes: 1157004.3.656.peg

18. Serine acetyltransferase (EC 2.3.1.30) (SERATi)
   Acetyl-CoA + L-serine -> O-Acetyl-L-serine + Coenzyme A  (cytosol)
   Genes: 1157004.3.1158_1.peg or 1157004.3.2051_3.peg

19. L-Serine Ammonia-Lyase Ec:4.3.1.17 (r0060)
   L-serine -> Ammonium + Pyruvate  (cytosol)
   Genes: SWC_RS14020 and SWC_RS14015

Genes: SWC_RS16600, SWC_RS09670, SWC_RS16980, SWC_RS16610, 1157004.3.1066_8.peg, 1157004.3.1142_5.peg, SWC_RS15435, SWC_RS17740, 1157004.3.656.peg, SWC_RS10550, 1157004.3.992.peg, SWC_RS14660, SWC_RS08795, 1157004.3.989_18.peg, SWC_RS12080, 1157004.3.1158_1.peg, 1157004.3.2051_3.peg, SWC_RS16615, SWC_RS14020, SWC_RS14015